E. coli iJR904 (bioasp/meneco-pp): genome-scale metabolic model of an organism or community that the file does not name
File 2788.sbml in the GitHub repository bioasp/meneco-pp.

The model has 750 reactions, 904 metabolites and 0 genes. Metabolites by compartment: cytosol 618, boundary 143, extraorganism 143.
The model file names no subsystems; reactions are grouped by the subsystem or pathway that their identifiers have in BiGG, VMH, KEGG or MetaCyc, so a group may be only a fragment of its pathway.

Subsystems (reactions, genes):
- Alternate Carbon Metabolism: 92, 0
- Exchange/demand reaction: 87, 0
- Cofactor and Prosthetic Group Biosynthesis: 84, 0
- Nucleotide Salvage Pathway: 58, 0
- Transport, extracellular: 55, 0
- Transport: 55, 0
- Arginine and proline metabolism: 36, 0
- Cell Envelope Biosynthesis: 35, 0
- Oxidative Phosphorylation: 25, 0
- Purine and Pyrimidine Biosynthesis: 16, 0
- Lipopolysaccharide Biosynthesis / Recycling: 16, 0
- Reactions with no subsystem: 14, 0
- Membrane Lipid Metabolism: 13, 0
- Tyrosine, Tryptophan, and Phenylalanine Metabolism: 12, 0
- Valine, leucine, and isoleucine metabolism: 11, 0
- Threonine and Lysine Metabolism: 10, 0
- Glycolysis / Gluconeogenesis: 10, 0
- Citric Acid Cycle: 9, 0
- Cysteine Metabolism: 7, 0
- Methionine Metabolism: 7, 0
- Histidine metabolism: 7, 0
- Putative Transporters: 7, 0
- Exchange and demand reactions: 7, 0
- Alanine and Aspartate Metabolism: 6, 0
- Pentose phosphate pathway: 6, 0
- Folate Metabolism: 5, 0
- Glycerophospholipid metabolism: 5, 0
- Anaplerotic Reactions: 4, 0
- Glycine and Serine Metabolism: 4, 0
- Pyruvate metabolism: 3, 0
- ATP-driven transport: 3, 0
- Glycine, serine, alanine, and threonine metabolism: 3, 0
- Glutamate metabolism: 3, 0
- Glyoxylate Metabolism: 3, 0
- Nitrogen metabolism: 2, 0
- Fatty Acid Metabolism: 2, 0
- Alternate Carbon: 1, 0
- Methionine and cysteine metabolism: 1, 0
- Purine catabolism: 1, 0
- Purine metabolism: 1, 0
- ARG transport: 1, 0
- Biomass and maintenance functions: 1, 0
- Glycine, serine and threonine metabolism: 1, 0
- Alternate Carbon and Nitrogen source, Amines and Polyamines Metabolism: 1, 0
- ROS Detoxification: 1, 0
- Sulfite metabolism: 1, 0
- Secondary transporters: 1, 0
- Galactose metabolism: 1, 0
- Butanoate metabolism: 1, 0
- Energy Metabolism: 1, 0
- Ubiquinone and other terpenoid-quinone biosynthesis: 1, 0
- Methylglyoxal Metabolism: 1, 0
- Polyprenyl Metabolism: 1, 0
- Propanoate metabolism: 1, 0
- Oxidoreduction of electron transfer metabolites: 1, 0
- ORN transport: 1, 0
- Vitamin B6 metabolism: 1, 0
- Phenylalanine metabolism: 1, 0
- Peptidoglycan Metabolism: 1, 0
- Fructose and mannose metabolism: 1, 0
- Selenoamino acid metabolism: 1, 0
- SUCC transport: 1, 0
- Starch and sucrose metabolism: 1, 0
- Glyoxylate and dicarboxylate metabolism: 1, 0